arsenic detoxification (mammals) in Bacteroides caecimuris
Subsystem of I48 (AGStecher/OMM12-Resource), a genome-scale metabolic model of Bacteroides caecimuris. It holds 11 reactions and 1 gene.

1. Adenosine:phosphate alpha-D-ribosyltransferase, EC 2.4.2.1
   Phosphate + Adenosine ⇌ Adenine + Ribose 1-phosphate  (cytosol)
   Genes: QQR16401_1

2. Deoxyadenosine:orthophosphate ribosyltransferase, EC 2.4.2.1
   Phosphate + Deoxyadenosine ⇌ Adenine + deoxyribose-1-phosphate  (cytosol)
   Genes: QQR16401_1

3. Deoxyguanosine:orthophosphate ribosyltransferase, EC 2.4.2.1
   Phosphate + Deoxyguanosine ⇌ Guanine + deoxyribose-1-phosphate  (cytosol)
   Genes: QQR16401_1

4. guanosine:phosphate alpha-D-ribosyltransferase, EC 2.4.2.1
   Phosphate + Guanosine ⇌ Ribose 1-phosphate + Guanine  (cytosol)
   Genes: QQR16401_1

5. inosine:phosphate alpha-D-ribosyltransferase, EC 2.4.2.1
   Phosphate + Inosine ⇌ Ribose 1-phosphate + HYXN  (cytosol)
   Genes: QQR16401_1

6. Deoxyinosine:orthophosphate ribosyltransferase, EC 2.4.2.1
   Phosphate + Deoxyinosine ⇌ HYXN + deoxyribose-1-phosphate  (cytosol)
   Genes: QQR16401_1

7. deoxyuridine:orthophosphate 2-deoxy-D-ribosyltransferase, EC 2.4.2.1
   Phosphate + Deoxyuridine ⇌ Uracil + deoxyribose-1-phosphate  (cytosol)
   Genes: QQR16401_1

8. purine-nucleoside:phosphate ribosyltransferase, EC 2.4.2.1
   Phosphate + Nebularine ⇌ Ribose 1-phosphate + Purine  (cytosol)
   Genes: QQR16401_1

9. N-Ribosylnicotinamide:orthophosphate ribosyltransferase, EC 2.4.2.1
   Phosphate + N-Ribosylnicotinamide → H+ + Ribose 1-phosphate + Nicotinamide  (cytosol)
   Genes: QQR16401_1

10. Nicotinate D-ribonucleoside:orthophosphate ribosyltransferase, EC 2.4.2.1
   Phosphate + Nicotinate D-ribonucleoside → H+ + Ribose 1-phosphate + Niacin  (cytosol)
   Genes: QQR16401_1

11. Xanthosine:orthophosphate ribosyltransferase, EC 2.4.2.1
   Phosphate + Xanthosine → Ribose 1-phosphate + XAN  (cytosol)
   Genes: QQR16401_1